One subsystem of EMBL GEMs Achromobacter xylosoxidans NCTC10807, a genome-scale metabolic model of Achromobacter xylosoxidans NCTC10807: 3 reactions and 3 genes.
The model file names no subsystems; reactions are grouped by the subsystem or pathway that their identifiers have in BiGG, VMH, KEGG or MetaCyc, so a group may be only a fragment of its pathway.

1. Glycerate kinase, EC 2.7.1.31
   ATP + (R)-Glycerate -> 3-Phospho-D-glycerate + ADP + H+  (cytosol)
   Genes: WP_058207556.1

2. Glycolate dehydrogenase (NAD), EC 1.1.1.79
   Glyoxylate + H+ + NADH -> Glycolate + NAD+  (cytosol)
   Genes: I6I48_RS08375 [WP_006388749_1] or WP_024069243.1

3. Glycolate dehydrogenase (NADP), EC 1.1.1.79
   Glyoxylate + H+ + NADPH -> Glycolate + NADP+  (cytosol)
   Genes: I6I48_RS08375 [WP_006388749_1] or WP_024069243.1

Genes: WP_058207556.1, I6I48_RS08375, WP_024069243.1

Subsystem: Glyoxylate Metabolism